AGORA2 Escherichia coli O104 H4 str 11 02281: Benzoate degradation
Organism: Escherichia coli O104 H4 str 11 02281
3 reactions and 2 genes.

1. 3-oxoadipyl-CoA thiolase (3OXCOAT), EC 2.3.1.174
   Coenzyme A + 3-Oxoadipyl-CoA => Acetyl-CoA + Succinyl-CoA  (cytosol)

2. 1,2-dihydrodihydroxybenzoate dehydrogenase (BZDIOLDH), EC 1.3.1.25
   cis-1,2-dihydroxycyclohexa-3,5-diene-1-carboxylate + Nicotinamide adenine dinucleotide => Catechol + Carbon dioxide + proton + Nicotinamide adenine dinucleotide - reduced  (cytosol)
   Genes: WP_000347664.1
   MetaNetX MNXR989

3. benzoylformate carboxy-lyase (BZLFCL)
   Benzoylformate + proton <=> Benzaldehyde + Carbon dioxide  (cytosol)
   Genes: BAE61_RS23585